Transport, periplasmatic in Escherichia coli KTE180 (part 4 of 6)
Subsystem of AGORA2 Escherichia coli KTE180, a genome-scale metabolic model of Escherichia coli KTE180, version 2.01. It holds 1133 reactions.

- ATP [cytosol] + Glycerol 3-phosphate [periplasm] + H2O [cytosol] → ADP [cytosol] + Glycerol 3-phosphate [cytosol] + H+ [cytosol] + phosphate [cytosol]. sn-Glycerol 3-phosphate transport via ABC system, periplasmatic (EC 3.6.3.20), no gene assigned.
- Glycerol 3-phosphate [periplasm] + H+ [periplasm] → Glycerol 3-phosphate [cytosol] + H+ [cytosol]. glycerol-3-phosphate transport in via proton symport irreversible, periplasmatic, no gene assigned.
- glycolate [extracellular space] ⇌ glycolate [periplasm]. glycolate diffusion extracellular to periplasm, no gene assigned.
- glycolate [periplasm] + H+ [periplasm] ⇌ glycolate [cytosol] + H+ [cytosol]. glycolate transport via proton symport, reversible, periplasmatic, no gene assigned.
- Gly-Cys [extracellular space] ⇌ Gly-Cys [periplasm]. Gly-Cys diffusion extracellular to periplasm, no gene assigned.
- ATP [cytosol] + Gly-Cys [periplasm] + H2O [cytosol] → ADP [cytosol] + Gly-Cys [cytosol] + H+ [cytosol] + phosphate [cytosol]. Gly-Cys ABC transporter, periplasmatic, no gene assigned.
- Glycerol [extracellular space] ⇌ Glycerol [periplasm]. Glycerol diffusion extracellular to periplasm, no gene assigned.
- Glycerol [cytosol] ⇌ Glycerol [periplasm]. Glycerol Transport via Channel, periplasmatic, no gene assigned.
- Glycyl-L-glutamine [extracellular space] ⇌ Glycyl-L-glutamine [periplasm]. Glycyl-L-glutamine diffusion extracellular to periplasm, no gene assigned.
- ATP [cytosol] + Glycyl-L-glutamine [periplasm] + H2O [cytosol] → ADP [cytosol] + Glycyl-L-glutamine [cytosol] + H+ [cytosol] + phosphate [cytosol]. Glycyl-L-glutamine transport via ABC system, periplasmatic, no gene assigned.
- Glycyl-L-glutamate [extracellular space] ⇌ Glycyl-L-glutamate [periplasm]. Glycyl-L-glutamate diffusion extracellular to periplasm, no gene assigned.
- ATP [cytosol] + Glycyl-L-glutamate [periplasm] + H2O [cytosol] → ADP [cytosol] + Glycyl-L-glutamate [cytosol] + H+ [cytosol] + phosphate [cytosol]. Glycyl-L-glutamate transport via ABC system, periplasmatic, no gene assigned.
- Glycylleucine [extracellular space] ⇌ Glycylleucine [periplasm]. Glycylleucine diffusion extracellular to periplasm, no gene assigned.
- Glycylleucine [periplasm] + H+ [periplasm] → Glycylleucine [cytosol] + H+ [cytosol]. Transport of Glycylleucine by the Apical Pept1 Amino Acid Transporters, periplasmatic, no gene assigned.
- Glycyl-L-methionine [extracellular space] ⇌ Glycyl-L-methionine [periplasm]. Glycyl-L-methionine diffusion extracellular to periplasm, no gene assigned.
- ATP [cytosol] + Glycyl-L-methionine [periplasm] + H2O [cytosol] → ADP [cytosol] + Glycyl-L-methionine [cytosol] + H+ [cytosol] + phosphate [cytosol]. Glycyl-L-methionine transport via ABC system, periplasmatic, no gene assigned.
- Glycylphenylalanine [extracellular space] ⇌ Glycylphenylalanine [periplasm]. Glycylphenylalanine diffusion extracellular to periplasm, no gene assigned.
- ATP [cytosol] + Glycylphenylalanine [periplasm] + H2O [cytosol] → ADP [cytosol] + Glycylphenylalanine [cytosol] + H+ [cytosol] + phosphate [cytosol]. Glycyl-L-phenylalanine transport via ABC system, periplasmatic, no gene assigned.
- Glycylproline [extracellular space] ⇌ Glycylproline [periplasm]. Glycylproline diffusion extracellular to periplasm, no gene assigned.
- ATP [cytosol] + Glycylproline [periplasm] + H2O [cytosol] → ADP [cytosol] + Glycylproline [cytosol] + H+ [cytosol] + phosphate [cytosol]. Glycyl-L-proline transport via ABC system, periplasmatic, no gene assigned.
- Glycyl-L-tyrosine [extracellular space] ⇌ Glycyl-L-tyrosine [periplasm]. Glycyl-L-tyrosine diffusion extracellular to periplasm, no gene assigned.
- ATP [cytosol] + Glycyl-L-tyrosine [periplasm] + H2O [cytosol] → ADP [cytosol] + Glycyl-L-tyrosine [cytosol] + H+ [cytosol] + phosphate [cytosol]. Glycyl-L-tyrosine transport via ABC system, periplasmatic, no gene assigned.
- Glycine [extracellular space] ⇌ Glycine [periplasm]. Glycine diffusion extracellular to periplasm, no gene assigned.
- Glycine [periplasm] + H+ [periplasm] ⇌ Glycine [cytosol] + H+ [cytosol]. Glycine Reversible Transport via Proton Symport, periplasmatic, no gene assigned.
- Gemfibrozil 1-O-Beta-Glucuronide [extracellular space] ⇌ Gemfibrozil 1-O-Beta-Glucuronide [periplasm]. Gemfibrozil 1-O-Beta-Glucuronide diffusion extracellular to periplasm, no gene assigned.
- Gemfibrozil 1-O-Beta-Glucuronide [periplasm] + H+ [periplasm] → Gemfibrozil 1-O-Beta-Glucuronide [cytosol] + H+ [cytosol]. Glucuronate transport in via proton symport Gemfibrozil 1-O-Beta-Glucuronide, periplasmatic, no gene assigned.
- M3 Glucuronide [extracellular space] ⇌ M3 Glucuronide [periplasm]. M3 Glucuronide diffusion extracellular to periplasm, no gene assigned.
- M3 Glucuronide [periplasm] + H+ [periplasm] → M3 Glucuronide [cytosol] + H+ [cytosol]. Glucuronate transport in via proton symport M3 Glucuronide, periplasmatic, no gene assigned.
- Gemfibrozil M3 (Benzoic Acid Metabolite) [cytosol] → Gemfibrozil M3 (Benzoic Acid Metabolite) [periplasm]. beta-glucuronidase reaction product export Gemfibrozil M3 (Benzoic Acid Metabolite), periplasmatic, no gene assigned.
- Gemfibrozil M3 (Benzoic Acid Metabolite) [extracellular space] ⇌ Gemfibrozil M3 (Benzoic Acid Metabolite) [periplasm]. Gemfibrozil M3 (Benzoic Acid Metabolite) diffusion extracellular to periplasm, no gene assigned.
- M2 Glucuronide [extracellular space] ⇌ M2 Glucuronide [periplasm]. M2 Glucuronide diffusion extracellular to periplasm, no gene assigned.
- M2 Glucuronide [periplasm] + H+ [periplasm] → M2 Glucuronide [cytosol] + H+ [cytosol]. Glucuronate transport in via proton symport M2 Glucuronide, periplasmatic, no gene assigned.
- Gemfibrozil M2 (Benzyl Alcohol Metabolite) [cytosol] → Gemfibrozil M2 (Benzyl Alcohol Metabolite) [periplasm]. beta-glucuronidase reaction product export Gemfibrozil M2 (Benzyl Alcohol Metabolite), periplasmatic, no gene assigned.
- Gemfibrozil M2 (Benzyl Alcohol Metabolite) [extracellular space] ⇌ Gemfibrozil M2 (Benzyl Alcohol Metabolite) [periplasm]. Gemfibrozil M2 (Benzyl Alcohol Metabolite) diffusion extracellular to periplasm, no gene assigned.
- M1 Glucuronide [extracellular space] ⇌ M1 Glucuronide [periplasm]. M1 Glucuronide diffusion extracellular to periplasm, no gene assigned.
- M1 Glucuronide [periplasm] + H+ [periplasm] → M1 Glucuronide [cytosol] + H+ [cytosol]. Glucuronate transport in via proton symport M1 Glucuronide, periplasmatic, no gene assigned.
- Gemfibrozil M1 (4-Ring Hydroxylated Metabolite) [cytosol] → Gemfibrozil M1 (4-Ring Hydroxylated Metabolite) [periplasm]. beta-glucuronidase reaction product export Gemfibrozil M1 (4-Ring Hydroxylated Metabolite), periplasmatic, no gene assigned.
- Gemfibrozil M1 (4-Ring Hydroxylated Metabolite) [extracellular space] ⇌ Gemfibrozil M1 (4-Ring Hydroxylated Metabolite) [periplasm]. Gemfibrozil M1 (4-Ring Hydroxylated Metabolite) diffusion extracellular to periplasm, no gene assigned.
- Gemfibrozil [cytosol] → Gemfibrozil [periplasm]. beta-glucuronidase reaction product export Gemfibrozil, periplasmatic, no gene assigned.
- Gemfibrozil [extracellular space] ⇌ Gemfibrozil [periplasm]. Gemfibrozil diffusion extracellular to periplasm, no gene assigned.
- Guanosine [extracellular space] ⇌ Guanosine [periplasm]. Guanosine diffusion extracellular to periplasm, no gene assigned.
- Guanosine [periplasm] + H+ [periplasm] ⇌ Guanosine [cytosol] + H+ [cytosol]. Guanosine Transport in via Proton Symport Reversible, periplasmatic, no gene assigned.
- glucuronide-thiomethyl-acetaminophen conjugate [extracellular space] ⇌ glucuronide-thiomethyl-acetaminophen conjugate [periplasm]. glucuronide-thiomethyl-acetaminophen conjugate diffusion extracellular to periplasm, no gene assigned.
- glucuronide-thiomethyl-acetaminophen conjugate [periplasm] + H+ [periplasm] → glucuronide-thiomethyl-acetaminophen conjugate [cytosol] + H+ [cytosol]. Glucuronate transport in via proton symport glucuronide-thiomethyl-acetaminophen conjugate, periplasmatic, no gene assigned.
- H2O [extracellular space] ⇌ H2O [periplasm]. Water diffusion extracellular to periplasm, no gene assigned.
- H2O [periplasm] ⇌ H2O [cytosol]. H2O Transport via Diffusion, periplasmatic, no gene assigned.
- Hydrogen [cytosol] ⇌ Hydrogen [periplasm]. hydrogen transport, periplasmatic, no gene assigned.
- Hydrogen [extracellular space] ⇌ Hydrogen [periplasm]. Hydrogen diffusion extracellular to periplasm, no gene assigned.
- Hexadecanoate (n-C16:0) [extracellular space] ⇌ Hexadecanoate (n-C16:0) [periplasm]. Hexadecanoate (n-C16:0) diffusion extracellular to periplasm, no gene assigned.
- H+ [periplasm] + Hexadecanoate (n-C16:0) [periplasm] → H+ [cytosol] + Hexadecanoate (n-C16:0) [cytosol]. Hexadecanoate transport via proton symport, periplasmatic, no gene assigned.
- hexanesulfonate [extracellular space] ⇌ hexanesulfonate [periplasm]. hexanesulfonate diffusion extracellular to periplasm, no gene assigned.
- ATP [cytosol] + H2O [cytosol] + hexanesulfonate [periplasm] → ADP [cytosol] + H+ [cytosol] + hexanesulfonate [cytosol] + phosphate [cytosol]. hexanesulfonate transport via ABC system, periplasmatic, no gene assigned.
- ATP [cytosol] + H2O [cytosol] + Hg2+ [cytosol] → ADP [cytosol] + H+ [cytosol] + Hg2+ [periplasm] + phosphate [cytosol]. Mercury (Hg+2) ABC transporter, periplasmatic, no gene assigned.
- Hg2+ [extracellular space] ⇌ Hg2+ [periplasm]. Hg2+ diffusion extracellular to periplasm, no gene assigned.
- L-histidine [extracellular space] ⇌ L-histidine [periplasm]. L-histidine diffusion extracellular to periplasm, no gene assigned.
- L-histidine [cytosol] ⇌ L-histidine [periplasm]. Transport of L-Histidine by Y+ Transporter, periplasmatic, no gene assigned.
- ATP [cytosol] + H2O [cytosol] + L-histidine [periplasm] → ADP [cytosol] + H+ [cytosol] + L-histidine [cytosol] + phosphate [cytosol]. L-histidine transport via ABC system, periplasmatic (EC 3.6.3.21), no gene assigned.
- H+ [periplasm] + L-histidine [periplasm] → H+ [cytosol] + L-histidine [cytosol]. L histidine transport in via proton symport, periplasmatic, no gene assigned.
- Hesperetin 3,7-Diglucuronide [extracellular space] ⇌ Hesperetin 3,7-Diglucuronide [periplasm]. Hesperetin 3,7-Diglucuronide diffusion extracellular to periplasm, no gene assigned.
- H+ [periplasm] + Hesperetin 3,7-Diglucuronide [periplasm] → H+ [cytosol] + Hesperetin 3,7-Diglucuronide [cytosol]. Glucuronate transport in via proton symport Hesperetin 3 7-Diglucuronide, periplasmatic, no gene assigned.
- Hesperetin 3-O-Glucuronide 7-Sulfate [extracellular space] ⇌ Hesperetin 3-O-Glucuronide 7-Sulfate [periplasm]. Hesperetin 3-O-Glucuronide 7-Sulfate diffusion extracellular to periplasm, no gene assigned.
- H+ [periplasm] + Hesperetin 3-O-Glucuronide 7-Sulfate [periplasm] → H+ [cytosol] + Hesperetin 3-O-Glucuronide 7-Sulfate [cytosol]. Glucuronate transport in via proton symport Hesperetin 3-O-Glucuronide 7-Sulfate, periplasmatic, no gene assigned.
- Hesperetin 3-O-Glucuronide (Aglycone Of Hesperidin) [extracellular space] ⇌ Hesperetin 3-O-Glucuronide (Aglycone Of Hesperidin) [periplasm]. Hesperetin 3-O-Glucuronide (Aglycone Of Hesperidin) diffusion extracellular to periplasm, no gene assigned.
- H+ [periplasm] + Hesperetin 3-O-Glucuronide (Aglycone Of Hesperidin) [periplasm] → H+ [cytosol] + Hesperetin 3-O-Glucuronide (Aglycone Of Hesperidin) [cytosol]. Glucuronate transport in via proton symport Hesperetin 3-O-Glucuronide (Aglycone Of Hesperidin), periplasmatic, no gene assigned.
- Hesperetin 3-O-Glucuronide (Aglycone Of Hesperidin) [cytosol] → Hesperetin 3-O-Glucuronide (Aglycone Of Hesperidin) [periplasm]. beta-glucuronidase reaction product export Hesperetin 3-O-Glucuronide (Aglycone Of Hesperidin), periplasmatic, no gene assigned.
- Hesperetin 3-O-Sulfate [cytosol] → Hesperetin 3-O-Sulfate [periplasm]. beta-glucuronidase reaction product export Hesperetin 3-O-Sulfate, periplasmatic, no gene assigned.
- Hesperetin 3-O-Sulfate [extracellular space] ⇌ Hesperetin 3-O-Sulfate [periplasm]. Hesperetin 3-O-Sulfate diffusion extracellular to periplasm, no gene assigned.
- Hesperetin 7-O-Glucuronide 3-Sulfate [extracellular space] ⇌ Hesperetin 7-O-Glucuronide 3-Sulfate [periplasm]. Hesperetin 7-O-Glucuronide 3-Sulfate diffusion extracellular to periplasm, no gene assigned.
- H+ [periplasm] + Hesperetin 7-O-Glucuronide 3-Sulfate [periplasm] → H+ [cytosol] + Hesperetin 7-O-Glucuronide 3-Sulfate [cytosol]. Glucuronate transport in via proton symport Hesperetin 7-O-Glucuronide 3-Sulfate, periplasmatic, no gene assigned.
- Hesperetin 7-O-Glucuronide (Aglycone Of Hesperidin) [extracellular space] ⇌ Hesperetin 7-O-Glucuronide (Aglycone Of Hesperidin) [periplasm]. Hesperetin 7-O-Glucuronide (Aglycone Of Hesperidin) diffusion extracellular to periplasm, no gene assigned.
- H+ [periplasm] + Hesperetin 7-O-Glucuronide (Aglycone Of Hesperidin) [periplasm] → H+ [cytosol] + Hesperetin 7-O-Glucuronide (Aglycone Of Hesperidin) [cytosol]. Glucuronate transport in via proton symport Hesperetin 7-O-Glucuronide (Aglycone Of Hesperidin), periplasmatic, no gene assigned.
- Hesperetin 7-O-Glucuronide (Aglycone Of Hesperidin) [cytosol] → Hesperetin 7-O-Glucuronide (Aglycone Of Hesperidin) [periplasm]. beta-glucuronidase reaction product export Hesperetin 7-O-Glucuronide (Aglycone Of Hesperidin), periplasmatic, no gene assigned.
- Hesperetin 7-O-Sulfate [cytosol] → Hesperetin 7-O-Sulfate [periplasm]. beta-glucuronidase reaction product export Hesperetin 7-O-Sulfate, periplasmatic, no gene assigned.
- Hesperetin 7-O-Sulfate [extracellular space] ⇌ Hesperetin 7-O-Sulfate [periplasm]. Hesperetin 7-O-Sulfate diffusion extracellular to periplasm, no gene assigned.
- Hesperetin [cytosol] → Hesperetin [periplasm]. beta-glucuronidase reaction product export Hesperetin, periplasmatic, no gene assigned.
- Hesperetin [extracellular space] ⇌ Hesperetin [periplasm]. Hesperetin diffusion extracellular to periplasm, no gene assigned.
- Hypoxanthine [extracellular space] ⇌ Hypoxanthine [periplasm]. Hypoxanthine diffusion extracellular to periplasm, no gene assigned.
- Hypoxanthine [periplasm] → Hypoxanthine [cytosol]. Hypoxanthine transport irreversible, periplasmatic, no gene assigned.
- H+ [extracellular space] ⇌ H+ [periplasm]. proton diffusion extracellular to periplasm, no gene assigned.
- ibuprofen acyl glucuronide [extracellular space] ⇌ ibuprofen acyl glucuronide [periplasm]. ibuprofen acyl glucuronide diffusion extracellular to periplasm, no gene assigned.
- H+ [periplasm] + ibuprofen acyl glucuronide [periplasm] → H+ [cytosol] + ibuprofen acyl glucuronide [cytosol]. Glucuronate transport in via proton symport ibuprofen acyl glucuronide, periplasmatic, no gene assigned.
- ibuprofen-S [cytosol] → ibuprofen-S [periplasm]. beta-glucuronidase reaction product export ibuprofen-S, periplasmatic, no gene assigned.
- ibuprofen-S [extracellular space] ⇌ ibuprofen-S [periplasm]. ibuprofen-S diffusion extracellular to periplasm, no gene assigned.
- L-Idonate [extracellular space] ⇌ L-Idonate [periplasm]. L-Idonate diffusion extracellular to periplasm, no gene assigned.
- H+ [periplasm] + L-Idonate [periplasm] ⇌ H+ [cytosol] + L-Idonate [cytosol]. L-idonate transport via proton symport, reversible, periplasmatic (EC 3.6.3), no gene assigned.
- L-isoleucine [extracellular space] ⇌ L-isoleucine [periplasm]. L-isoleucine diffusion extracellular to periplasm, no gene assigned.
- ATP [cytosol] + H2O [cytosol] + L-isoleucine [periplasm] → ADP [cytosol] + H+ [cytosol] + L-isoleucine [cytosol] + phosphate [cytosol]. L-isoleucine transport via ABC system, periplasmatic, no gene assigned.
- H+ [periplasm] + L-isoleucine [periplasm] ⇌ H+ [cytosol] + L-isoleucine [cytosol]. L-isoleucine reversible transport via proton symport, periplasmatic, no gene assigned.
- Indomethacin Glucuronide [extracellular space] ⇌ Indomethacin Glucuronide [periplasm]. Indomethacin Glucuronide diffusion extracellular to periplasm, no gene assigned.
- H+ [periplasm] + Indomethacin Glucuronide [periplasm] → H+ [cytosol] + Indomethacin Glucuronide [cytosol]. Glucuronate transport in via proton symport Indomethacin Glucuronide, periplasmatic, no gene assigned.
- Indomethacin [cytosol] → Indomethacin [periplasm]. beta-glucuronidase reaction product export Indomethacin, periplasmatic, no gene assigned.
- Indomethacin [extracellular space] ⇌ Indomethacin [periplasm]. Indomethacin diffusion extracellular to periplasm, no gene assigned.
- indole-3-acetate [extracellular space] ⇌ indole-3-acetate [periplasm]. indole-3-acetate diffusion extracellular to periplasm, no gene assigned.
- H+ [periplasm] + indole-3-acetate [periplasm] ⇌ H+ [cytosol] + indole-3-acetate [cytosol]. Indole-3-acetate transport in via proton symport reversible, periplasmatic, no gene assigned.
- Indole [extracellular space] ⇌ Indole [periplasm]. Indole diffusion extracellular to periplasm, no gene assigned.
- H+ [periplasm] + Indole [periplasm] ⇌ H+ [cytosol] + Indole [cytosol]. Indole transport via proton symport, reversible, periplasmatic, no gene assigned.
- Inosine [extracellular space] ⇌ Inosine [periplasm]. Inosine diffusion extracellular to periplasm, no gene assigned.
- H+ [periplasm] + Inosine [periplasm] ⇌ H+ [cytosol] + Inosine [cytosol]. Inosine Transport in via Proton Symport, Reversible, periplasmatic, no gene assigned.
- Indanyl Glucuronide M1 [extracellular space] ⇌ Indanyl Glucuronide M1 [periplasm]. Indanyl Glucuronide M1 diffusion extracellular to periplasm, no gene assigned.
- H+ [periplasm] + Indanyl Glucuronide M1 [periplasm] → H+ [cytosol] + Indanyl Glucuronide M1 [cytosol]. Glucuronate transport in via proton symport Indanyl Glucuronide M1, periplasmatic, no gene assigned.
- Indinavir [cytosol] → Indinavir [periplasm]. beta-glucuronidase reaction product export Indinavir, periplasmatic, no gene assigned.
- Indinavir [extracellular space] ⇌ Indinavir [periplasm]. Indinavir diffusion extracellular to periplasm, no gene assigned.
- Isethionic acid [extracellular space] ⇌ Isethionic acid [periplasm]. Isethionic acid diffusion extracellular to periplasm, no gene assigned.
- ATP [cytosol] + H2O [cytosol] + Isethionic acid [periplasm] → ADP [cytosol] + H+ [cytosol] + Isethionic acid [cytosol] + phosphate [cytosol]. isethionate transport via ABC system, periplasmatic, no gene assigned.
- Isoniazid [extracellular space] ⇌ Isoniazid [periplasm]. Isoniazid diffusion extracellular to periplasm, no gene assigned.
- Isoniazid [periplasm] ⇌ Isoniazid [cytosol]. Isoniazid permease, periplasmatic, no gene assigned.
- Isosorbide 5-Mononitrate 2-Beta-D-Glucuronide [extracellular space] ⇌ Isosorbide 5-Mononitrate 2-Beta-D-Glucuronide [periplasm]. Isosorbide 5-Mononitrate 2-Beta-D-Glucuronide diffusion extracellular to periplasm, no gene assigned.
- H+ [periplasm] + Isosorbide 5-Mononitrate 2-Beta-D-Glucuronide [periplasm] → H+ [cytosol] + Isosorbide 5-Mononitrate 2-Beta-D-Glucuronide [cytosol]. Glucuronate transport in via proton symport Isosorbide 5-Mononitrate 2-Beta-D-Glucuronide, periplasmatic, no gene assigned.
- Isosorbide 5-Mononitrate [cytosol] → Isosorbide 5-Mononitrate [periplasm]. beta-glucuronidase reaction product export Isosorbide 5-Mononitrate, periplasmatic, no gene assigned.
- Isosorbide 5-Mononitrate [extracellular space] ⇌ Isosorbide 5-Mononitrate [periplasm]. Isosorbide 5-Mononitrate  diffusion extracellular to periplasm, no gene assigned.
- Ketoprofen Glucuronide [extracellular space] ⇌ Ketoprofen Glucuronide [periplasm]. Ketoprofen Glucuronide diffusion extracellular to periplasm, no gene assigned.
- H+ [periplasm] + Ketoprofen Glucuronide [periplasm] → H+ [cytosol] + Ketoprofen Glucuronide [cytosol]. Glucuronate transport in via proton symport Ketoprofen Glucuronide, periplasmatic, no gene assigned.
- Ketoprofen (2-(3-Benzoylphenyl)Propionic Acid) [cytosol] → Ketoprofen (2-(3-Benzoylphenyl)Propionic Acid) [periplasm]. beta-glucuronidase reaction product export Ketoprofen (2-(3-Benzoylphenyl)Propionic Acid), periplasmatic, no gene assigned.
- Ketoprofen (2-(3-Benzoylphenyl)Propionic Acid) [extracellular space] ⇌ Ketoprofen (2-(3-Benzoylphenyl)Propionic Acid) [periplasm]. Ketoprofen (2-(3-Benzoylphenyl)Propionic Acid) diffusion extracellular to periplasm, no gene assigned.
- potassium [extracellular space] ⇌ potassium [periplasm]. potassium diffusion extracellular to periplasm, no gene assigned.
- potassium [periplasm] ⇌ potassium [cytosol]. potassium transport via uniport reversible (facilitated diffusion), periplasmatic, no gene assigned.
- H+ [periplasm] + potassium [cytosol] → H+ [cytosol] + potassium [periplasm]. potassium proton antiporter irreversible, periplasmatic, no gene assigned.
- Lactulose [extracellular space] ⇌ Lactulose [periplasm]. Lactulose diffusion extracellular to periplasm, no gene assigned.
- H+ [periplasm] + Lactulose [periplasm] ⇌ H+ [cytosol] + Lactulose [cytosol]. Lactulose transport via proton symport, periplasmatic, no gene assigned.
- D-lactate [extracellular space] ⇌ D-lactate [periplasm]. D-lactate diffusion extracellular to periplasm, no gene assigned.
- H+ [periplasm] + D-lactate [periplasm] ⇌ H+ [cytosol] + D-lactate [cytosol]. D-Lactate Transport via Proton Symport, periplasmatic, no gene assigned.
- L-lactate [extracellular space] ⇌ L-lactate [periplasm]. L-lactate diffusion extracellular to periplasm, no gene assigned.
- H+ [periplasm] + L-lactate [periplasm] ⇌ H+ [cytosol] + L-lactate [cytosol]. L-Lactate Reversible Transport via Proton Symport, periplasmatic, no gene assigned.
- Lactose [extracellular space] ⇌ Lactose [periplasm]. Lactose diffusion extracellular to periplasm, no gene assigned.
- ATP [cytosol] + H2O [cytosol] + Lactose [periplasm] → ADP [cytosol] + H+ [cytosol] + Lactose [cytosol] + phosphate [cytosol]. lactose transport via ABC system (import), periplasmatic, no gene assigned.
- H+ [periplasm] + Lactose [periplasm] ⇌ H+ [cytosol] + Lactose [cytosol]. Lactose transport via proton symport, periplasmatic, no gene assigned.
- L-cysteate(1-) [extracellular space] ⇌ L-cysteate(1-) [periplasm]. L-cysteate(1-) diffusion extracellular to periplasm, no gene assigned.
- L-cysteate(1-) [periplasm] + ATP [cytosol] + H2O [cytosol] → L-cysteate(1-) [cytosol] + ADP [cytosol] + H+ [cytosol] + phosphate [cytosol]. L-cysteate transport via ABC system, periplasmatic, no gene assigned.
- L-leucine [extracellular space] ⇌ L-leucine [periplasm]. L-leucine diffusion extracellular to periplasm, no gene assigned.
- ATP [cytosol] + H2O [cytosol] + L-leucine [periplasm] → ADP [cytosol] + H+ [cytosol] + L-leucine [cytosol] + phosphate [cytosol]. L-leucine transport via ABC system, periplasmatic, no gene assigned.
- H+ [periplasm] + L-leucine [periplasm] ⇌ H+ [cytosol] + L-leucine [cytosol]. L-leucine reversible transport via proton symport, periplasmatic, no gene assigned.
- Losartan-E3174/ losartan-M6 [cytosol] → Losartan-E3174/ losartan-M6 [periplasm]. beta-glucuronidase reaction product export Losartan-E3174/ losartan-M6, periplasmatic, no gene assigned.
- Losartan-E3174/ losartan-M6 [extracellular space] ⇌ Losartan-E3174/ losartan-M6 [periplasm]. Losartan-E3174/ losartan-M6 diffusion extracellular to periplasm, no gene assigned.
- Losartan-N1-glucuronide [extracellular space] ⇌ Losartan-N1-glucuronide [periplasm]. Losartan-N1-glucuronide diffusion extracellular to periplasm, no gene assigned.
- H+ [periplasm] + Losartan-N1-glucuronide [periplasm] → H+ [cytosol] + Losartan-N1-glucuronide [cytosol]. Glucuronate transport in via proton symport Losartan-N1-glucuronide, periplasmatic, no gene assigned.
- Losartan-M4 (glucuronide derivative) [extracellular space] ⇌ Losartan-M4 (glucuronide derivative) [periplasm]. Losartan-M4 (glucuronide derivative) diffusion extracellular to periplasm, no gene assigned.
- H+ [periplasm] + Losartan-M4 (glucuronide derivative) [periplasm] → H+ [cytosol] + Losartan-M4 (glucuronide derivative) [cytosol]. Glucuronate transport in via proton symport Losartan-M4 (glucuronide derivative), periplasmatic, no gene assigned.
- Losartan-N2-glucuronide / Losartan-M7 [extracellular space] ⇌ Losartan-N2-glucuronide / Losartan-M7 [periplasm]. Losartan-N2-glucuronide / Losartan-M7 diffusion extracellular to periplasm, no gene assigned.
- H+ [periplasm] + Losartan-N2-glucuronide / Losartan-M7 [periplasm] → H+ [cytosol] + Losartan-N2-glucuronide / Losartan-M7 [cytosol]. Glucuronate transport in via proton symport Losartan-N2-glucuronide / Losartan-M7, periplasmatic, no gene assigned.
- Losartan [cytosol] → Losartan [periplasm]. beta-glucuronidase reaction product export Losartan, periplasmatic, no gene assigned.
- Losartan [extracellular space] ⇌ Losartan [periplasm]. Losartan diffusion extracellular to periplasm, no gene assigned.
- Glycodeoxycholic Acid [extracellular space] ⇌ Glycodeoxycholic Acid [periplasm]. Glycodeoxycholic Acid diffusion extracellular to periplasm, no gene assigned.
- Maltohexaose [extracellular space] ⇌ Maltohexaose [periplasm]. Maltohexaose diffusion extracellular to periplasm, no gene assigned.
- ATP [cytosol] + H2O [cytosol] + Maltohexaose [periplasm] → ADP [cytosol] + H+ [cytosol] + Maltohexaose [cytosol] + phosphate [cytosol]. maltohexaose transport via ABC system, periplasmatic, no gene assigned.
- maltotriose [extracellular space] ⇌ maltotriose [periplasm]. maltotriose diffusion extracellular to periplasm, no gene assigned.
- ATP [cytosol] + H2O [cytosol] + maltotriose [periplasm] → ADP [cytosol] + H+ [cytosol] + maltotriose [cytosol] + phosphate [cytosol]. Maltotriose transport via ABC system, periplasmatic (EC 3.6.3), no gene assigned.
- Maltose [extracellular space] ⇌ Maltose [periplasm]. Maltose diffusion extracellular to periplasm, no gene assigned.
- ATP [cytosol] + H2O [cytosol] + Maltose [periplasm] → ADP [cytosol] + H+ [cytosol] + Maltose [cytosol] + phosphate [cytosol]. maltose transport via ABC system, periplasmatic (EC 3.6.3.19), no gene assigned.
- Maltose [periplasm] + Phosphoenolpyruvate [cytosol] → Maltose 6-phosphate [cytosol] + Pyruvate [cytosol]. maltose transport via PEP:Pyr PTS, periplasmatic, no gene assigned.
- L-malate [extracellular space] ⇌ L-malate [periplasm]. (S)-malate(2-) diffusion extracellular to periplasm, no gene assigned.
- 2 H+ [periplasm] + L-malate [periplasm] → 2 H+ [cytosol] + L-malate [cytosol]. Malate transport via proton symport (2 H), periplasmatic, no gene assigned.
- H+ [periplasm] + L-malate [periplasm] ⇌ H+ [cytosol] + L-malate [cytosol]. L-malate reversible transport via proton symport, periplasmatic, no gene assigned.
- D-Mannose 6-phosphate [extracellular space] ⇌ D-Mannose 6-phosphate [periplasm]. D-Mannose 6-phosphate diffusion extracellular to periplasm, no gene assigned.
- D-Mannose 6-phosphate [periplasm] + 2 phosphate [cytosol] → D-Mannose 6-phosphate [cytosol] + 2 phosphate [periplasm]. Mannose-6-phosphate transport via phosphate antiport, periplasmatic, no gene assigned.
- mannotriose (beta-1,4) [extracellular space] ⇌ mannotriose (beta-1,4) [periplasm]. mannotriose (beta-1,4) diffusion extracellular to periplasm, no gene assigned.
- ATP [cytosol] + H2O [cytosol] + mannotriose (beta-1,4) [periplasm] → ADP [cytosol] + H+ [cytosol] + mannotriose (beta-1,4) [cytosol] + phosphate [cytosol]. mannotriose transport via ABC transporter, periplasmatic, no gene assigned.
- D-Mannose [extracellular space] ⇌ D-Mannose [periplasm]. D-Mannose diffusion extracellular to periplasm, no gene assigned.
- ATP [cytosol] + H2O [cytosol] + D-Mannose [periplasm] → ADP [cytosol] + H+ [cytosol] + D-Mannose [cytosol] + phosphate [cytosol]. mannose transport via ABC transporter, periplasmatic, no gene assigned.
- D-Mannose [periplasm] + Phosphoenolpyruvate [cytosol] → D-Mannose 6-phosphate [cytosol] + Pyruvate [cytosol]. D-mannose transport via PEP:Pyr PTS, periplasmatic, no gene assigned.
- Midazolam-Glucuronide [extracellular space] ⇌ Midazolam-Glucuronide [periplasm]. Midazolam-Glucuronide diffusion extracellular to periplasm, no gene assigned.
- H+ [periplasm] + Midazolam-Glucuronide [periplasm] → H+ [cytosol] + Midazolam-Glucuronide [cytosol]. Glucuronate transport in via proton symport Midazolam-glucuronide, periplasmatic, no gene assigned.
- Midazolam Glucuronide [extracellular space] ⇌ Midazolam Glucuronide [periplasm]. Midazolam Glucuronide diffusion extracellular to periplasm, no gene assigned.
- H+ [periplasm] + Midazolam Glucuronide [periplasm] → H+ [cytosol] + Midazolam Glucuronide [cytosol]. Glucuronate transport in via proton symport Midazolam Glucuronide, periplasmatic, no gene assigned.
- Midazolam [cytosol] → Midazolam [periplasm]. beta-glucuronidase reaction product export Midazolam, periplasmatic, no gene assigned.
- Midazolam [extracellular space] ⇌ Midazolam [periplasm]. Midazolam diffusion extracellular to periplasm, no gene assigned.
- methanol [extracellular space] ⇌ methanol [periplasm]. methanol diffusion extracellular to periplasm, no gene assigned.
- methanol [periplasm] ⇌ methanol [cytosol]. Methanol Diffusion, periplasmatic, no gene assigned.
- L-methionyl-L-alanine [extracellular space] ⇌ L-methionyl-L-alanine [periplasm]. L-methionyl-L-alanine diffusion extracellular to periplasm, no gene assigned.
- ATP [cytosol] + H2O [cytosol] + L-methionyl-L-alanine [periplasm] → ADP [cytosol] + H+ [cytosol] + L-methionyl-L-alanine [cytosol] + phosphate [cytosol]. L-methionyl-L-alanine transport via ABC system, periplasmatic, no gene assigned.
- L-methionine-R-sulfoxide [extracellular space] ⇌ L-methionine-R-sulfoxide [periplasm]. L-methionine-R-sulfoxide diffusion extracellular to periplasm, no gene assigned.
- ATP [cytosol] + H2O [cytosol] + L-methionine-R-sulfoxide [periplasm] → ADP [cytosol] + H+ [cytosol] + L-methionine-R-sulfoxide [cytosol] + phosphate [cytosol]. L-methionine R-oxide transport via ABC system, periplasmatic, no gene assigned.
- L-Methionine Sulfoxide [extracellular space] ⇌ L-Methionine Sulfoxide [periplasm]. L-Methionine Sulfoxide diffusion extracellular to periplasm, no gene assigned.
- ATP [cytosol] + H2O [cytosol] + L-Methionine Sulfoxide [periplasm] → ADP [cytosol] + H+ [cytosol] + L-Methionine Sulfoxide [cytosol] + phosphate [cytosol]. L-methionine S-oxide transport via ABC system, periplasmatic, no gene assigned.
- D-Methionine [extracellular space] ⇌ D-Methionine [periplasm]. D-Methionine diffusion extracellular to periplasm, no gene assigned.
- ATP [cytosol] + H2O [cytosol] + D-Methionine [periplasm] → ADP [cytosol] + H+ [cytosol] + D-Methionine [cytosol] + phosphate [cytosol]. D-methionine transport via ABC system, periplasmatic, no gene assigned.
- L-methionine [extracellular space] ⇌ L-methionine [periplasm]. L-methionine diffusion extracellular to periplasm, no gene assigned.
- magnesium [extracellular space] ⇌ magnesium [periplasm]. magnesium diffusion extracellular to periplasm, no gene assigned.
- ATP [cytosol] + H2O [cytosol] + magnesium [periplasm] → ADP [cytosol] + H+ [cytosol] + magnesium [cytosol] + phosphate [cytosol]. magnesium transport via ABC system, periplasmatic, no gene assigned.
- magnesium [cytosol] ⇌ magnesium [periplasm]. magnesium transport in/out via permease (no H+), periplasmatic, no gene assigned.
- Misonidazole Glucuronide [extracellular space] ⇌ Misonidazole Glucuronide [periplasm]. Misonidazole Glucuronide diffusion extracellular to periplasm, no gene assigned.
- H+ [periplasm] + Misonidazole Glucuronide [periplasm] → H+ [cytosol] + Misonidazole Glucuronide [cytosol]. Glucuronate transport in via proton symport Misonidazole Glucuronide, periplasmatic, no gene assigned.
- Misonidazole [cytosol] → Misonidazole [periplasm]. beta-glucuronidase reaction product export Misonidazole, periplasmatic, no gene assigned.
- Misonidazole [extracellular space] ⇌ Misonidazole [periplasm]. Misonidazole diffusion extracellular to periplasm, no gene assigned.
- Menaquinone 8 [cytosol] ⇌ Menaquinone 8 [periplasm]. Menaquinone Secretion/ Uptake (Menaquinone 8), periplasmatic, no gene assigned.
- Menaquinone 8 [extracellular space] ⇌ Menaquinone 8 [periplasm]. Menaquinone 8 diffusion extracellular to periplasm, no gene assigned.
- Mn2+ [extracellular space] ⇌ Mn2+ [periplasm]. Mn2+ diffusion extracellular to periplasm, no gene assigned.
- H+ [periplasm] + Mn2+ [periplasm] → H+ [cytosol] + Mn2+ [cytosol]. manganese transport in via proton symport, periplasmatic, no gene assigned.
- D-Mannitol [extracellular space] ⇌ D-Mannitol [periplasm]. D-Mannitol diffusion extracellular to periplasm, no gene assigned.
- D-Mannitol [periplasm] + Phosphoenolpyruvate [cytosol] → D-Mannitol 1-phosphate [cytosol] + Pyruvate [cytosol]. mannitol transport via PEP:Pyr PTS, periplasmatic, no gene assigned.
- 3-(n-Morpholino)Propanesulfonic Acid [extracellular space] ⇌ 3-(n-Morpholino)Propanesulfonic Acid [periplasm]. 3-(n-Morpholino)Propanesulfonic Acid diffusion extracellular to periplasm, no gene assigned.
- ATP [cytosol] + H2O [cytosol] + 3-(n-Morpholino)Propanesulfonic Acid [periplasm] → ADP [cytosol] + H+ [cytosol] + 3-(n-Morpholino)Propanesulfonic Acid [cytosol] + phosphate [cytosol]. MOPS transport via ABC system, periplasmatic, no gene assigned.